One subsystem of iEco1344_EDL933 (laurashub/BMI206IndividualProject), a genome-scale metabolic model of an organism or community that the file does not name: 10 reactions and 40 genes.

reaction | equation | compartment | EC | gene rule | PMID
acetate kinase | Acetate + ATP <=> Acetyl phosphate + ADP | cytosol | 2.7.2.1 | (Z4467) or (Z3558) or (Z2901) | -
phosphotransacetylase | Acetyl-CoA + Phosphate <=> Acetyl phosphate + CoA | cytosol | 2.3.1.8 | (Z3714) or (Z3559) | -
acetyl-CoA synthetase | Acetate + ATP + CoA => Acetyl-CoA + AMP + Diphosphate | cytosol | 6.2.1.1 | (Z5668) or (Z3869) | -
acetaldehyde dehydrogenase (acetylating) | Acetaldehyde + CoA + NAD+ <=> Acetyl-CoA + H+ + NADH | cytosol | 1.2.1.10 | (Z2016) or (Z0450) or (Z3711) | -
alcohol dehydrogenase (ethanol) | Ethanol + NAD+ <=> Acetaldehyde + H+ + NADH | cytosol | 1.1.1.1 | (Z0456) or (Z2016) or (Z2232) or (Z3709) | -
D-lactate dehydrogenase | D-Lactate + NAD+ <=> H+ + NADH + Pyruvate | cytosol | 1.1.1.28 | (Z3382) or (Z2329) | -
pyruvate formate lyase | CoA + Pyruvate => Acetyl-CoA + Formate | cytosol | - | (Z1246 and Z1248 and Z3862) or (Z1246 and Z1248) or (Z1246 and Z4466) or (Z5507 and Z5508) | -
Formate-hydrogen lyase | Formate + H+ => CO2 + H2 | cytosol | - | (Z3741 and Z3742 and Z3743 and Z3744 and Z3745 and Z3746 and Z3747 and Z3748 and Z3749 and Z3750 and Z5678) or (Z4027 and Z4028 and Z4029 and Z4030 and Z4031 and Z4032 and Z5678) | -
pyruvate flavodoxin oxidoreducatse | CoA + flavodoxin (oxidized) + H+ + Pyruvate => Acetyl-CoA + CO2 + flavodoxin (reduced) | cytosol | - | Z2332 | -
oxaloacetate decarboxylase | H+ + Oxaloacetate => CO2 + Pyruvate | cytosol | 4.1.1.3 | Z2902 | -

Subsystem: Pyruvate Metabolism